One subsystem of SRR9206426.asm1 (Gibbons-Lab/2021_microbiome_course_data), a genome-scale metabolic model of an organism or community that the file does not name: 4 reactions and 2 genes.
The model file names no subsystems; reactions are grouped by the subsystem or pathway that their identifiers have in BiGG, VMH, KEGG or MetaCyc, so a group may be only a fragment of its pathway.

reaction | equation | compartment | EC | gene rule | PMID
Alpha-glucuronidase, de-branching xylan | H2O + Xylan (4 backbone units, 1 glcur side chain) ⇌ D-Glucuronate + Xylotetraose | cytosol | - | - | -
Exo-xylosidase | 3 H2O + Xylotetraose ⇌ 4 D-Xylose | cytosol | - | k141_31_128 or k141_44_72 | -
Exo-xylosidase | 2 H2O + Xylotriose ⇌ 3 D-Xylose | cytosol | - | k141_31_128 or k141_44_72 | -
Exo-xylosidase | H2O + Xylobiose ⇌ 2 D-Xylose | cytosol | - | k141_31_128 or k141_44_72 | -

Genes: k141_31_128, k141_44_72

Subsystem: Xylan Metabolism